Reactions with no subsystem in Escherichia coli B088 (part 2 of 3)
Subsystem of Escherichia_7 (cgj-tang/MAMBO_MCMC_run), a genome-scale metabolic model of Escherichia coli B088. It holds 429 reactions and 296 genes.

130. 7-methyl-3-oxo-octanoyl-ACP:NADP+ oxidoreductase, EC 1.1.1.0
   NADPH + H+ + 7-methyl-3-oxo-octanoyl-ACP <-> NADP + 7-methyl-3-hydroxy-octanoyl-ACP  (cytosol_0)
   Genes: fig|550672.3.peg.1371

131. 7-methyl-3-hydroxy-octanoyl-ACP hydro-lyase, EC 4.2.1.0
   7-methyl-3-hydroxy-octanoyl-ACP -> H2O + 7-methyl-trans-oct-2-enoyl-ACP  (cytosol_0)
   Genes: unknown gene

132. 7-methyl-trans-oct-2-enoyl-ACP:NAD+ oxidoreductase (A-specific), EC 1.3.1.0
   NADH + H+ + 7-methyl-trans-oct-2-enoyl-ACP -> NAD + 7-methyl-octanoyl-ACP  (cytosol_0)
   Genes: fig|550672.3.peg.772

133. 4-methyl-hexanoyl-ACP:malonyl-[acyl-carrier-protein] C-acyltransferase (decarboxylating), EC 2.3.1.0
   Malonyl-acyl-carrierprotein- + 4-methyl-hexanoyl-ACP -> CO2 + ACP + 6-methyl-3-oxo-octanoyl-ACP  (cytosol_0)
   Genes: (fig|550672.3.peg.1373) and (fig|550672.3.peg.1369)

134. 6-methyl-3-oxo-octanoyl-ACP:NADP+ oxidoreductase, EC 1.1.1.0
   NADPH + H+ + 6-methyl-3-oxo-octanoyl-ACP <-> NADP + 6-methyl-3-hydroxy-octanoyl-ACP  (cytosol_0)
   Genes: fig|550672.3.peg.1371

135. 6-methyl-3-hydroxy-octanoyl-ACP hydro-lyase, EC 4.2.1.0
   6-methyl-3-hydroxy-octanoyl-ACP -> H2O + 6-methyl-trans-oct-2-enoyl-ACP  (cytosol_0)
   Genes: unknown gene

136. 6-methyl-trans-oct-2-enoyl-ACP:NAD+ oxidoreductase (A-specific), EC 1.3.1.0
   NADH + H+ + 6-methyl-trans-oct-2-enoyl-ACP -> NAD + 6-methyl-octanoyl-ACP  (cytosol_0)
   Genes: fig|550672.3.peg.772

137. 3-Oxooctodecanoyl-ACP:malonyl-[acyl-carrier-protein] C-acyltransferase (decarboxylating), EC 2.3.1.0
   hexadecanoyl-acp + Malonyl-acyl-carrierprotein- -> CO2 + ACP + 3-Oxooctodecanoyl-ACP  (cytosol_0)
   Genes: (fig|550672.3.peg.1369) and (fig|550672.3.peg.1373)

138. 3-Hydroxyoctodecanoyl-ACP:NADP+ oxidoreductase, EC 1.1.1.0
   NADPH + H+ + 3-Oxooctodecanoyl-ACP <-> NADP + 3-Hydroxyoctodecanoyl-ACP  (cytosol_0)
   Genes: fig|550672.3.peg.1371

139. 8-methyl-nonanoyl-ACP:malonyl-[acyl-carrier-protein] C-acyltransferase (decarboxylating), EC 2.3.1.0
   Malonyl-acyl-carrierprotein- + 8-methyl-nonanoyl-ACP -> CO2 + ACP + 10-methyl-3-oxo-undecanoyl-ACP  (cytosol_0)
   Genes: (fig|550672.3.peg.1373) and (fig|550672.3.peg.1369)

140. 10-methyl-3-oxo-undecanoyl-ACP:NADP+ oxidoreductase, EC 1.1.1.0
   NADPH + H+ + 10-methyl-3-oxo-undecanoyl-ACP <-> NADP + 10-methyl-3-hydroxy-undecanoyl-ACP  (cytosol_0)
   Genes: fig|550672.3.peg.1371

141. 10-methyl-undecanoyl-ACP:malonyl-[acyl-carrier-protein] C-acyltransferase (decarboxylating), EC 2.3.1.0
   Malonyl-acyl-carrierprotein- + 10-methyl-undecanoyl-ACP -> CO2 + ACP + 12-methyl-3-oxo-tridecanoyl-ACP  (cytosol_0)
   Genes: (fig|550672.3.peg.1373) and (fig|550672.3.peg.1369)

142. 12-methyl-3-oxo-tridecanoyl-ACP:NADP+ oxidoreductase, EC 1.1.1.0
   NADPH + H+ + 12-methyl-3-oxo-tridecanoyl-ACP <-> NADP + 12-methyl-3-hydroxy-tridecanoyl-ACP  (cytosol_0)
   Genes: fig|550672.3.peg.1371

143. 5-methyl-3-oxo-hexanoyl-ACP:NADP+ oxidoreductase, EC 1.1.1.0
   NADPH + H+ + 5-methyl-3-oxo-hexanoyl-ACP <-> NADP + 5-methyl-3-hydroxy-hexanoyl-ACP  (cytosol_0)
   Genes: fig|550672.3.peg.1371

144. 5-methyl-3-hydroxy-hexanoyl-ACP hydro-lyase, EC 4.2.1.0
   5-methyl-3-hydroxy-hexanoyl-ACP -> H2O + 5-methyl-trans-hex-2-enoyl-ACP  (cytosol_0)
   Genes: unknown gene

145. 5-methyl-trans-hex-2-enoyl-ACP:NAD+ oxidoreductase (A-specific), EC 1.3.1.0
   NADH + H+ + 5-methyl-trans-hex-2-enoyl-ACP -> NAD + 5-methyl-hexanoyl-ACP  (cytosol_0)
   Genes: fig|550672.3.peg.772

146. 4-methyl-3-oxo-pentanoyl-ACP:NADP+ oxidoreductase, EC 1.1.1.0
   NADPH + H+ + 4-methyl-3-oxo-pentanoyl-ACP <-> NADP + 4-methyl-3-hydroxy-pentanoyl-ACP  (cytosol_0)
   Genes: fig|550672.3.peg.1371

147. 4-methyl-3-oxo-hexanoyl-ACP:NADP+ oxidoreductase, EC 1.1.1.0
   NADPH + H+ + 4-methyl-3-oxo-hexanoyl-ACP <-> NADP + 4-methyl-3-hydroxy-hexanoyl-ACP  (cytosol_0)
   Genes: fig|550672.3.peg.1371

148. 4-methyl-3-hydroxy-hexanoyl-ACP hydro-lyase, EC 4.2.1.0
   4-methyl-3-hydroxy-hexanoyl-ACP -> H2O + 4-methyl-trans-hex-2-enoyl-ACP  (cytosol_0)
   Genes: unknown gene

149. 4-methyl-trans-hex-2-enoyl-ACP:NAD+ oxidoreductase (A-specific), EC 1.3.1.0
   NADH + H+ + 4-methyl-trans-hex-2-enoyl-ACP -> NAD + 4-methyl-hexanoyl-ACP  (cytosol_0)
   Genes: fig|550672.3.peg.772

150. Lysophospholipase L1 (2-acylglycerophosphotidate, n-C18:0) (periplasm), EC 3.1.1.5
   H2O + 1-octadecanoyl-sn-glycerol 3-phosphate <-> H+ + Glycerol-3-phosphate + ocdca  (cytosol_0)
   Genes: fig|550672.3.peg.3899

151. Phosphatidylglycerol synthase (n-C16:0), EC 2.7.8.5
   Glycerol-3-phosphate + CDP-1,2-dihexadecanoylglycerol <-> CMP + Phosphatidylglycerophosphate dihexadecanoyl  (cytosol_0)
   Genes: (fig|550672.3.peg.1653) or (fig|550672.3.peg.903)

152. phosphatidylglycerol phosphate phosphatase (n-C16:0), EC 3.1.3.27
   H2O + Phosphatidylglycerophosphate dihexadecanoyl -> Phosphate + H+ + Phosphatidylglycerol dihexadecanoyl  (cytosol_0)
   Genes: (fig|550672.3.peg.435) or (fig|550672.3.peg.759)

153. Phosphatidylglycerol synthase (n-C18:1), EC 2.7.8.5
   Glycerol-3-phosphate + CDP-1,2-dioctadec-11-enoylglycerol <-> CMP + Phosphatidylglycerophosphate dioctadec-11-enoyl  (cytosol_0)
   Genes: (fig|550672.3.peg.903) or (fig|550672.3.peg.1653)

154. phosphatidylglycerol phosphate phosphatase (n-C18:1), EC 3.1.3.27
   H2O + Phosphatidylglycerophosphate dioctadec-11-enoyl -> Phosphate + H+ + Phosphatidylglycerol dioctadec-11-enoyl  (cytosol_0)
   Genes: (fig|550672.3.peg.435) or (fig|550672.3.peg.759)

155. Lysophospholipase L2 (2-acylglycerophosphotidate, n-C18:0), EC 3.1.1.5
   H2O + 2-octadecanoyl-sn-glycerol 3-phosphate <-> 2 H+ + Glycerol-3-phosphate + ocdca  (cytosol_0)
   Genes: fig|550672.3.peg.3899

156. isohexadecanoyl-CDPdiacylglycerol:sn-glycerol-3-phosphate 3-phosphatidyltransferase, EC 2.7.8.5
   Glycerol-3-phosphate + CDP-1,2-diisohexadecanoylglycerol <-> CMP + Diisohexadecanoylphosphatidylglycerophosphate  (cytosol_0)
   Genes: (fig|550672.3.peg.903) or (fig|550672.3.peg.1653)

157. isohexadecanoyl-Phosphatidylglycerophosphate phosphohydrolase, EC 3.1.3.27
   H2O + Diisohexadecanoylphosphatidylglycerophosphate -> Phosphate + H+ + Diisohexadecanoylphosphatidylglycerol  (cytosol_0)
   Genes: (fig|550672.3.peg.435) or (fig|550672.3.peg.759)

158. Lysophospholipase L2 (2-acylglycerophosphotidate, n-C16:1), EC 3.1.1.5
   H2O + 2-hexadec-9-enoyl-sn-glycerol 3-phosphate <-> 2 H+ + Glycerol-3-phosphate + hexadecenoate  (cytosol_0)
   Genes: fig|550672.3.peg.3899

159. glycerol-3-phosphate dehydrogenase (menaquinone-8), EC 1.1.99.5
   Glycerol-3-phosphate + Menaquinone 8 -> Glycerone-phosphate + Menaquinol 8  (cytosol_0)
   Genes: (fig|550672.3.peg.3469) or ((fig|550672.3.peg.1956) and (fig|550672.3.peg.1957))

160. Glycerone phosphate phosphohydrolase (alkaline optimum), EC 3.1.3.1, 3.1.3.2
   H2O + Glycerone-phosphate -> Phosphate + Glycerone  (cytosol_0)
   Genes: fig|550672.3.peg.397

161. fumarate reductase, EC 1.3.99.1
   Fumarate + Menaquinol 8 <-> Succinate + Menaquinone 8  (cytosol_0)
   Genes: ((fig|550672.3.peg.4508) or (fig|550672.3.peg.966)) or ((fig|550672.3.peg.4506) and (fig|550672.3.peg.965) and (fig|550672.3.peg.964) and unknown genes and (fig|550672.3.peg.4505)) or (((fig|550672.3.peg.4507) or (fig|550672.3.peg.967)) and ((fig|550672.3.peg.966) or (fig|550672.3.peg.4508)))

162. protoporphyrinogen oxidase (anaerobic), EC 1.3.3.4
   3 Fumarate + ProtoporphyrinogenIX <-> 3 Succinate + Protoporphyrin  (cytosol_0)
   Genes: fig|550672.3.peg.3923

163. fumarate reductase, EC 1.3.99.1
   Fumarate + 2-Demethylmenaquinol 8 <-> Succinate + 2-Demethylmenaquinone 8  (cytosol_0)
   Genes: ((fig|550672.3.peg.4508) or (fig|550672.3.peg.966)) or (unknown gene and (fig|550672.3.peg.4505) and unknown gene and (fig|550672.3.peg.4506) and (fig|550672.3.peg.964) and (fig|550672.3.peg.965)) or (((fig|550672.3.peg.4508) or (fig|550672.3.peg.966)) and ((fig|550672.3.peg.4507) or (fig|550672.3.peg.967)))

164. quinone reductase, EC 1.6.5.2, 1.6.5.3
   NADH + H+ + 2-Demethylmenaquinone 8 -> NAD + 2-Demethylmenaquinol 8  (cytosol_0)
   Genes: fig|550672.3.peg.1388

165. Glycolate oxidase
   Glycolate + 2-Demethylmenaquinone 8 -> Glyoxalate + 2-Demethylmenaquinol 8  (cytosol_0)
   Genes: (fig|550672.3.peg.3219) and (fig|550672.3.peg.3218) and (fig|550672.3.peg.3220)

166. Glycolate oxidase
   Glycolate + Ubiquinone-8 <-> Glyoxalate + Ubiquinol-8  (cytosol_0)
   Genes: (fig|550672.3.peg.3220) and (fig|550672.3.peg.3219) and (fig|550672.3.peg.3218)

167. S-adenosylmethione:2-demethylmenaquinone methyltransferase
   S-Adenosyl-L-methionine + 2-Demethylmenaquinone 8 -> S-Adenosyl-homocysteine + H+ + Menaquinone 8  (cytosol_0)
   Genes: unknown gene

168. Methyltransferase, EC 2.1.1.-
   S-Adenosyl-homocysteine + H+ + 5-Methyltetrahydropteroyltri-L-glutamate <-> S-Adenosyl-L-methionine + Tetrahydropteroyltri-L-glutamate  (cytosol_0)
   Genes: fig|550672.3.peg.3904

169. Biotin synthase, EC 2.8.1.6
   S-Adenosyl-L-methionine + S + Dethiobiotin -> L-Methionine + H+ + BIOT + 5'-Deoxyadenosine  (cytosol_0)
   Genes: fig|550672.3.peg.1012

170. Biotin sulfoxide reductase
   NADH + H+ + d-biotin d-sulfoxide <-> H2O + NAD + BIOT  (cytosol_0)
   Genes: fig|550672.3.peg.3612

171. Biotin-amide amidohydrolase, EC 3.5.1.12
   H2O + Biotin amide <-> NH3 + BIOT  (cytosol_0)
   Genes: fig|550672.3.peg.4041

172. S-Adenosyl-L-methionine:calmodulin-L-lysine N6-methyltransferase, EC 2.1.1.60
   S-Adenosyl-L-methionine + Calmodulin L-lysine <-> S-Adenosyl-homocysteine + H+ + Calmodulin N6-methyl-L-lysine  (cytosol_0)
   Genes: fig|550672.3.peg.1946

173. S Adenosyl L methionine unsaturated phospholipid methyltransferase methenylating, EC 2.1.1.16
   S-Adenosyl-L-methionine + Phospholipid olefinic fatty acid <-> S-Adenosyl-homocysteine + H+ + Phospholipid methylene fatty acid  (cytosol_0)
   Genes: fig|550672.3.peg.3908

174. S adenosyl L methionine E prop 1 ene 1 2 3 tricarboxylate 2 O methyltransferase, EC 2.1.1.144
   S-Adenosyl-L-methionine + trans-Aconitate <-> S-Adenosyl-homocysteine + (E)-3-(Methoxycarbonyl)pent-2-enedioate  (cytosol_0)
   Genes: fig|550672.3.peg.2386

175. NADH dehydrogenase (menaquinone-8 & 0 protons), EC 1.6.5.3
   NADH + H+ + Menaquinone 8 -> NAD + Menaquinol 8  (cytosol_0)
   Genes: fig|550672.3.peg.1388

176. Malate dehydrogenase (menaquinone 8 as acceptor), EC 1.1.99.16
   L-Malate + Menaquinone 8 -> Oxaloacetate + Menaquinol 8  (cytosol_0)
   Genes: fig|550672.3.peg.1931

177. citrate oxaloacetate lyase forming acetate from the pro S carboxymethyl group of citrate, EC 4.1.3.6
   Citrate <-> Acetate + Oxaloacetate  (cytosol_0)
   Genes: (fig|550672.3.peg.188) or (fig|550672.3.peg.187) or (fig|550672.3.peg.189)

178. 4-Methylumbelliferyl-acetate acylhydrolase, EC 3.1.1.56
   H2O + 4-Methylumbelliferyl acetate <-> Acetate + H+ + Hymecromone  (cytosol_0)
   Genes: fig|550672.3.peg.497

179. L-Lactate dehydrogenase (menaquinone), EC 1.1.2.3
   L-Lactate + Menaquinone 8 -> Pyruvate + Menaquinol 8  (cytosol_0)
   Genes: fig|550672.3.peg.3675

180. pyruvate ferredoxin oxidoreductase, EC 1.2.7.1
   CO2 + Acetyl-CoA + H+ + Reducedferredoxin <-> CoA + Pyruvate + Oxidizedferredoxin  (cytosol_0)
   Genes: fig|550672.3.peg.877

181. 2-Acetolactate pyruvate-lyase (carboxylating), EC 2.2.1.6
   TPP + ALCTT <-> Pyruvate + 2-Hydroxyethyl-ThPP  (cytosol_0)
   Genes: ((fig|550672.3.peg.3842) or (fig|550672.3.peg.3740) or (fig|550672.3.peg.4350)) and ((fig|550672.3.peg.3841) or (fig|550672.3.peg.4349) or (fig|550672.3.peg.3741))

182. (S)-2-Aceto-2-hydroxybutanoate pyruvate-lyase (carboxylating), EC 2.2.1.6
   2-Oxobutyrate + 2-Hydroxyethyl-ThPP <-> TPP + 2-Aceto-2-hydroxybutanoate  (cytosol_0)
   Genes: ((fig|550672.3.peg.3841) or (fig|550672.3.peg.4349) or (fig|550672.3.peg.3741)) and ((fig|550672.3.peg.3842) or (fig|550672.3.peg.3740) or (fig|550672.3.peg.4350))

183. Ferredoxin:NADP+ oxidoreductase, EC 1.18.1.2
   NADP + H+ + Reducedferredoxin <-> NADPH + Oxidizedferredoxin  (cytosol_0)
   Genes: fig|550672.3.peg.4003

184. Glycolate oxidase
   Glycolate + Menaquinone 8 -> Glyoxalate + Menaquinol 8  (cytosol_0)
   Genes: (fig|550672.3.peg.3220) and (fig|550672.3.peg.3219) and (fig|550672.3.peg.3218)

185. Phosphatidylglycerol synthase (n-C18:0), EC 2.7.8.5
   Glycerol-3-phosphate + CDP-1,2-dioctadecanoylglycerol <-> CMP + Phosphatidylglycerophosphate dioctadecanoyl  (cytosol_0)
   Genes: (fig|550672.3.peg.903) or (fig|550672.3.peg.1653)

186. phosphatidylglycerol phosphate phosphatase (n-C18:0), EC 3.1.3.27
   H2O + Phosphatidylglycerophosphate dioctadecanoyl -> Phosphate + H+ + Phosphatidylglycerol dioctadecanoyl  (cytosol_0)
   Genes: (fig|550672.3.peg.435) or (fig|550672.3.peg.759)

187. Lysophospholipase L2 (2-acylglycerophosphotidate, n-C16:0), EC 3.1.1.5
   H2O + 2-hexadecanoyl-sn-glycerol 3-phosphate <-> 2 H+ + Glycerol-3-phosphate + Palmitate  (cytosol_0)
   Genes: fig|550672.3.peg.3899

188. glycerol-3-phosphate acyltransferase (C14:0), EC 2.3.1.15
   Glycerol-3-phosphate + Myristoyl-ACP -> ACP + 1-tetradecanoyl-sn-glycerol 3-phosphate  (cytosol_0)
   Genes: fig|550672.3.peg.4122

189. glycerol-3-phosphate acyltransferase (C18:1), EC 2.3.1.15
   2 H+ + Glycerol-3-phosphate + Octadecenoyl-ACP -> ACP + 1-octadec-11-enoyl-sn-glycerol 3-phosphate  (cytosol_0)
   Genes: fig|550672.3.peg.4122

190. Phosphatidylglycerol synthase (n-C14:1), EC 2.7.8.5
   Glycerol-3-phosphate + CDP-1,2-ditetradec-7-enoylglycerol <-> CMP + Phosphatidylglycerophosphate ditetradec-7-enoyl  (cytosol_0)
   Genes: (fig|550672.3.peg.1653) or (fig|550672.3.peg.903)

191. phosphatidylglycerol phosphate phosphatase (n-C14:1), EC 3.1.3.27
   H2O + Phosphatidylglycerophosphate ditetradec-7-enoyl -> Phosphate + H+ + Phosphatidylglycerol ditetradec-7-enoyl  (cytosol_0)
   Genes: (fig|550672.3.peg.435) or (fig|550672.3.peg.759)

192. Lysophospholipase L2 (2-acylglycerophosphotidate, n-C14:0), EC 3.1.1.5
   H2O + 2-tetradecanoyl-sn-glycerol 3-phosphate <-> 2 H+ + Glycerol-3-phosphate + Myristic acid  (cytosol_0)
   Genes: fig|550672.3.peg.3899

193. glycerol-3-phosphate acyltransferase (C14:1), EC 2.3.1.15
   2 H+ + Glycerol-3-phosphate + Tetradecenoyl-ACP -> ACP + 1-tetradec-7-enoyl-sn-glycerol 3-phosphate  (cytosol_0)
   Genes: fig|550672.3.peg.4122

194. Lysophospholipase L1 (2-acylglycerophosphotidate, n-C14:1) (periplasm), EC 3.1.1.5
   H2O + 1-tetradec-7-enoyl-sn-glycerol 3-phosphate -> 2 H+ + Glycerol-3-phosphate + tetradecenoate  (cytosol_0)
   Genes: fig|550672.3.peg.3899

195. glycerol 3 phosphate acyl coa acyltransferase 16 0, EC 2.3.1.15
   H+ + Glycerol-3-phosphate + Palmitoyl-CoA -> CoA + 1-hexadecanoyl-sn-glycerol 3-phosphate  (cytosol_0)
   Genes: fig|550672.3.peg.4122

196. Phosphatidylglycerol synthase (n-C14:0), EC 2.7.8.5
   Glycerol-3-phosphate + CDP-1,2-ditetradecanoylglycerol <-> CMP + Phosphatidylglycerophosphate ditetradecanoyl  (cytosol_0)
   Genes: (fig|550672.3.peg.1653) or (fig|550672.3.peg.903)

197. phosphatidylglycerol phosphate phosphatase (n-C14:0), EC 3.1.3.27
   H2O + Phosphatidylglycerophosphate ditetradecanoyl -> Phosphate + H+ + Phosphatidylglycerol ditetradecanoyl  (cytosol_0)
   Genes: (fig|550672.3.peg.435) or (fig|550672.3.peg.759)

198. glycerol-3-phosphate acyltransferase (C16:1), EC 2.3.1.15
   2 H+ + Glycerol-3-phosphate + Hexadecenoyl-ACP -> ACP + 1-hexadec-9-enoyl-sn-glycerol 3-phosphate  (cytosol_0)
   Genes: fig|550672.3.peg.4122

199. Lysophospholipase L1 (2-acylglycerophosphotidate, n-C16:1) (periplasm), EC 3.1.1.5
   H2O + 1-hexadec-9-enoyl-sn-glycerol 3-phosphate <-> 2 H+ + Glycerol-3-phosphate + hexadecenoate  (cytosol_0)
   Genes: fig|550672.3.peg.3899

200. glycerol-3-phosphate acyltransferase (C16:0), EC 2.3.1.15
   2 H+ + Glycerol-3-phosphate + Palmitoyl-ACP -> ACP + 1-hexadecanoyl-sn-glycerol 3-phosphate  (cytosol_0)
   Genes: fig|550672.3.peg.4122

201. isotetradecanoyl-CDPdiacylglycerol:sn-glycerol-3-phosphate 3-phosphatidyltransferase, EC 2.7.8.5
   Glycerol-3-phosphate + CDP-1,2-diisotetradecanoylglycerol <-> CMP + Diisotetradecanoylphosphatidylglycerophosphate  (cytosol_0)
   Genes: (fig|550672.3.peg.1653) or (fig|550672.3.peg.903)

202. isotetradecanoyl-Phosphatidylglycerophosphate phosphohydrolase, EC 3.1.3.27
   H2O + Diisotetradecanoylphosphatidylglycerophosphate -> Phosphate + H+ + Diisotetradecanoylphosphatidylglycerol  (cytosol_0)
   Genes: (fig|550672.3.peg.435) or (fig|550672.3.peg.759)

203. Phosphatidylglycerol synthase (n-C12:0), EC 2.7.8.5
   Glycerol-3-phosphate + CDP-1,2-didodecanoylglycerol <-> CMP + Phosphatidylglycerophosphate didodecanoyl  (cytosol_0)
   Genes: (fig|550672.3.peg.903) or (fig|550672.3.peg.1653)

204. phosphatidylglycerol phosphate phosphatase (n-C14:0), EC 3.1.3.27
   H2O + Phosphatidylglycerophosphate didodecanoyl -> Phosphate + H+ + Phosphatidylglycerol didodecanoyl  (cytosol_0)
   Genes: (fig|550672.3.peg.435) or (fig|550672.3.peg.759)

205. Phosphatidylglycerol synthase (n-C16:1), EC 2.7.8.5
   Glycerol-3-phosphate + CDP-1,2-dihexadec-9-enoylglycerol <-> CMP + Phosphatidylglycerophosphate dihexadec-9-enoyl  (cytosol_0)
   Genes: (fig|550672.3.peg.1653) or (fig|550672.3.peg.903)

206. phosphatidylglycerol phosphate phosphatase (n-C16:1), EC 3.1.3.27
   H2O + Phosphatidylglycerophosphate dihexadec-9-enoyl -> Phosphate + H+ + Phosphatidylglycerol dihexadec-9-enoyl  (cytosol_0)
   Genes: (fig|550672.3.peg.435) or (fig|550672.3.peg.759)

207. Lysophospholipase L1 (2-acylglycerophosphoethanolamine, n-C16:1) (periplasm), EC 3.1.1.5
   H2O + 1-Acyl-sn-glycero-3-phosphoethanolamine hexadec-9-enoyl <-> H+ + Glycerophosphoethanolamine + hexadecenoate  (cytosol_0)
   Genes: fig|550672.3.peg.3899

208. Lysophospholipase L2 (2-acylglycerophosphoethanolamine, n-C12:0), EC 3.1.1.5
   H2O + 2-Acyl-sn-glycero-3-phosphoethanolamine dodecanoyl <-> H+ + Glycerophosphoethanolamine + ddca  (cytosol_0)
   Genes: fig|550672.3.peg.3899

209. Lysophospholipase L1 (2-acylglycerophosphoethanolamine, n-C18:1) (periplasm), EC 3.1.1.5
   H2O + L-2-Lysophosphatidylethanolamine <-> H+ + Glycerophosphoethanolamine + octadecenoate  (cytosol_0)
   Genes: fig|550672.3.peg.3899

210. Lysophospholipase L2 (2-acylglycerophosphoethanolamine, n-C16:0), EC 3.1.1.5
   H2O + 2-Acyl-sn-glycero-3-phosphoethanolamine (n-C16:0) <-> H+ + Palmitate + Glycerophosphoethanolamine  (cytosol_0)
   Genes: fig|550672.3.peg.3899

211. Lysophospholipase L1 (2-acylglycerophosphoglycerol, n-C16:0) (periplasm), EC 3.1.1.5
   H2O + 1-Acyl-sn-glycero-3-phosphoglycerol hexadecanoyl <-> H+ + Palmitate + Glycerophosphoglycerol  (cytosol_0)
   Genes: fig|550672.3.peg.3899

212. Lysophospholipase L2 (2-acylglycerophosphoglycerol, n-C16:0), EC 3.1.1.5
   H2O + 2-Acyl-sn-glycero-3-phosphoglycerol hexadecanoyl <-> H+ + Palmitate + Glycerophosphoglycerol  (cytosol_0)
   Genes: fig|550672.3.peg.3899

213. Lysophospholipase L1 (2-acylglycerophosphoethanolamine, n-C16:0) (periplasm), EC 3.1.1.5
   H2O + 1-Acyl-sn-glycero-3-phosphoethanolamine hexadecanoyl <-> H+ + Palmitate + Glycerophosphoethanolamine  (cytosol_0)
   Genes: fig|550672.3.peg.3899

214. Lysophospholipase L2 (2-acylglycerophosphoethanolamine, n-C18:1), EC 3.1.1.5
   H2O + 2-Acyl-sn-glycero-3-phosphoethanolamine octadec-11-enoyl <-> H+ + Glycerophosphoethanolamine + octadecenoate  (cytosol_0)
   Genes: fig|550672.3.peg.3899

215. Lysophospholipase L2 (2-acylglycerophosphoethanolamine, n-C14:0), EC 3.1.1.5
   H2O + 2-Acyl-sn-glycero-3-phosphoethanolamine tetradecanoyl <-> H+ + Glycerophosphoethanolamine + Myristic acid  (cytosol_0)
   Genes: fig|550672.3.peg.3899

216. Lysophospholipase L2 (2-acylglycerophosphoethanolamine, n-C18:0), EC 3.1.1.5
   H2O + 2-Acyl-sn-glycero-3-phosphoethanolamine (n-C18:0) <-> H+ + Glycerophosphoethanolamine + ocdca  (cytosol_0)
   Genes: fig|550672.3.peg.3899

217. Lysophospholipase L1 (2-acylglycerophosphoethanolamine, n-C14:0) (periplasm), EC 3.1.1.5
   H2O + 1-Acyl-sn-glycero-3-phosphoethanolamine tetradecanoyl <-> H+ + Glycerophosphoethanolamine + Myristic acid  (cytosol_0)
   Genes: fig|550672.3.peg.3899

218. Lysophospholipase L1 (2-acylglycerophosphoethanolamine, n-C12:0) (periplasm), EC 3.1.1.5
   H2O + 1-Acyl-sn-glycero-3-phosphoethanolamine dodecanoyl <-> H+ + Glycerophosphoethanolamine + ddca  (cytosol_0)
   Genes: fig|550672.3.peg.3899

219. Lysophospholipase L1 (2-acylglycerophosphoethanolamine, n-C14:1) (periplasm), EC 3.1.1.5
   H2O + 1-Acyl-sn-glycero-3-phosphoethanolamine tetradec-7-enoyl <-> H+ + Glycerophosphoethanolamine + tetradecenoate  (cytosol_0)
   Genes: fig|550672.3.peg.3899

220. Lysophospholipase L2 (2-acylglycerophosphoethanolamine, n-C16:1), EC 3.1.1.5
   H2O + 2-Acyl-sn-glycero-3-phosphoethanolamine hexadec-9-enoyl <-> H+ + Glycerophosphoethanolamine + hexadecenoate  (cytosol_0)
   Genes: fig|550672.3.peg.3899

221. Lysophospholipase L1 (2-acylglycerophosphoglycerol, n-C16:1) (periplasm), EC 3.1.1.5
   H2O + 1-Acyl-sn-glycero-3-phosphoglycerol hexadec-9-enoyl <-> H+ + Glycerophosphoglycerol + hexadecenoate  (cytosol_0)
   Genes: fig|550672.3.peg.3899

222. Glycerophosphodiester phosphodiesterase (Glycerophosphoglycerol), EC 3.1.4.46
   H2O + Glycerophosphoglycerol -> H+ + Glycerol-3-phosphate + Glycerol  (cytosol_0)
   Genes: (fig|550672.3.peg.3493) or (fig|550672.3.peg.1954)

223. Lysophospholipase L2 (2-acylglycerophosphoglycerol, n-C12:0), EC 3.1.1.5
   H2O + 2-Acyl-sn-glycero-3-phosphoglycerol dodecanoyl <-> H+ + ddca + Glycerophosphoglycerol  (cytosol_0)
   Genes: fig|550672.3.peg.3899

224. Lysophospholipase L1 (2-acylglycerophosphoglycerol, n-C12:0) (periplasm), EC 3.1.1.5
   H2O + 1-Acyl-sn-glycero-3-phosphoglycerol dodecanoyl <-> H+ + ddca + Glycerophosphoglycerol  (cytosol_0)
   Genes: fig|550672.3.peg.3899

225. Lysophospholipase L1 (2-acylglycerophosphoglycerol, n-C18:0) (periplasm), EC 3.1.1.5
   H2O + 1-Acyl-sn-glycero-3-phosphoglycerol octadecanoyl <-> H+ + ocdca + Glycerophosphoglycerol  (cytosol_0)
   Genes: fig|550672.3.peg.3899

226. Lysophospholipase L2 (2-acylglycerophosphoglycerol, n-C18:0), EC 3.1.1.5
   H2O + 2-Acyl-sn-glycero-3-phosphoglycerol octadecanoyl <-> H+ + ocdca + Glycerophosphoglycerol  (cytosol_0)
   Genes: fig|550672.3.peg.3899

227. Phospholipase A2 (phosphatidate, n-C18:0) (periplasm), EC 3.1.1.4
   2 H+ + ocdca + 1-octadecanoyl-sn-glycerol 3-phosphate -> H2O + 1,2-dioctadecanoyl-sn-glycerol 3-phosphate  (cytosol_0)
   Genes: unknown gene

228. CDP-diacylglycerol synthetase (n-C18:0), EC 2.7.7.41
   CTP + 1,2-dioctadecanoyl-sn-glycerol 3-phosphate <-> PPi + H+ + CDP-1,2-dioctadecanoylglycerol  (cytosol_0)
   Genes: (fig|550672.3.peg.4446) or (fig|550672.3.peg.904)

229. Phosphatidylserine syntase (n-C18:0), EC 2.7.8.8
   L-Serine + CDP-1,2-dioctadecanoylglycerol -> CMP + 2 H+ + phosphatidylserine dioctadecanoyl  (cytosol_0)
   Genes: fig|550672.3.peg.2321

230. Phosphatidylserine decarboxylase (n-C18:0), EC 4.1.1.65
   2 H+ + phosphatidylserine dioctadecanoyl <-> CO2 + phosphatidylethanolamine dioctadecanoyl  (cytosol_0)
   Genes: fig|550672.3.peg.4512

231. CDP-Diacylglycerol pyrophostatase (n-C18:0), EC 3.6.1.26
   H2O + CDP-1,2-dioctadecanoylglycerol -> CMP + H+ + 1,2-dioctadecanoyl-sn-glycerol 3-phosphate  (cytosol_0)
   Genes: fig|550672.3.peg.3997

232. diacylglycerol kinase (n-C18:0), EC 2.7.1.107
   ATP + 1,2-Diacyl-sn-glycerol dioctadecanoyl <-> ADP + 1,2-dioctadecanoyl-sn-glycerol 3-phosphate  (cytosol_0)
   Genes: fig|550672.3.peg.4123

233. Lysophospholipase L1 (2-acylglycerophosphoglycerol, n-C14:1) (periplasm), EC 3.1.1.5
   H2O + 1-Acyl-sn-glycero-3-phosphoglycerol tetradec-7-enoyl <-> H+ + Glycerophosphoglycerol + tetradecenoate  (cytosol_0)
   Genes: fig|550672.3.peg.3899

234. Lysophospholipase L2 (2-acylglycerophosphoglycerol, n-C14:0), EC 3.1.1.5
   H2O + 2-Acyl-sn-glycero-3-phosphoglycerol tetradecanoyl <-> H+ + Glycerophosphoglycerol + Myristic acid  (cytosol_0)
   Genes: fig|550672.3.peg.3899

235. Lysophospholipase L2 (2-acylglycerophosphoglycerol, n-C18:1), EC 3.1.1.5
   H2O + 2-Acyl-sn-glycero-3-phosphoglycerol octadec-11-enoyl <-> H+ + Glycerophosphoglycerol + octadecenoate  (cytosol_0)
   Genes: fig|550672.3.peg.3899

236. Lysophospholipase L1 (2-acylglycerophosphoglycerol, n-C14:0) (periplasm), EC 3.1.1.5
   H2O + 1-Acyl-sn-glycero-3-phosphoglycerol tetradecanoyl <-> H+ + Glycerophosphoglycerol + Myristic acid  (cytosol_0)
   Genes: fig|550672.3.peg.3899

237. Lysophospholipase L1 (2-acylglycerophosphoglycerol, n-C18:1) (periplasm), EC 3.1.1.5
   H2O + 1-Acyl-sn-glycero-3-phosphoglycerol octadec-11-enoyl <-> H+ + Glycerophosphoglycerol + octadecenoate  (cytosol_0)
   Genes: fig|550672.3.peg.3899

238. Lysophospholipase L2 (2-acylglycerophosphoglycerol, n-C16:1), EC 3.1.1.5
   H2O + 2-Acyl-sn-glycero-3-phosphoglycerol hexadec-9-enoyl <-> H+ + Glycerophosphoglycerol + hexadecenoate  (cytosol_0)
   Genes: fig|550672.3.peg.3899

239. fatty-acid--CoA ligase (hexadecenoate), peroxisomal
   ATP + CoA + hexadecenoate -> PPi + AMP + Hexadecenoyl-CoA  (cytosol_0)
   Genes: fig|550672.3.peg.1535

240. fatty-acid--CoA ligase (octadecenoate)
   ATP + CoA + octadecenoate -> PPi + AMP + Octadecenoyl-CoA  (cytosol_0)
   Genes: fig|550672.3.peg.1535

241. citrate hydroxymutase, EC 4.2.1.3
   Citrate <-> Isocitrate  (cytosol_0)
   Genes: unknown gene and (fig|550672.3.peg.4389) and (fig|550672.3.peg.757) and ((fig|550672.3.peg.757) or (fig|550672.3.peg.4389)) and unknown gene

242. carbamate hydro-lyase, EC 4.2.1.104
   H2O + Cyanate -> Carbamate  (cytosol_0)
   Genes: fig|550672.3.peg.358

243. DNA replication
   -> DNA replication  (cytosol_0)
   Genes: (fig|550672.3.peg.491) and ((fig|550672.3.peg.566) or (fig|550672.3.peg.4139)) and (fig|550672.3.peg.3266) and (fig|550672.3.peg.1945) and (fig|550672.3.peg.214) and unknown genes and (fig|550672.3.peg.3273) and unknown gene and (fig|550672.3.peg.3887) and (fig|550672.3.peg.3776) and (fig|550672.3.peg.4015) and unknown gene and (fig|550672.3.peg.3775) and unknown gene and (fig|550672.3.peg.3309) and (fig|550672.3.peg.4455) and (fig|550672.3.peg.753) and unknown gene and (fig|550672.3.peg.3773) and (fig|550672.3.peg.1377)

244. ATP:guanidinoethyyl-methyl-phosphate phosphotransferase, EC 2.7.3.7
   ATP + Guanidinoethyl methyl phosphate <-> ADP + H+ + N'-Phosphoguanidinoethyl methyl phosphate  (cytosol_0)
   Genes: fig|550672.3.peg.2228

245. Sulfate adenyltransferase
   H2O + ATP + GTP + Sulfate <-> Phosphate + PPi + GDP + H+ + APS  (cytosol_0)
   Genes: (fig|550672.3.peg.2959) and (fig|550672.3.peg.2960)

246. AMP sulfite thioredoxin disulfide oxidoreductaseadenosine 5 phosphosulfate forming, EC 1.8.4.10
   APS + trdrd -> AMP + H+ + Sulfite + trdox  (cytosol_0)
   Genes: (fig|550672.3.peg.2982) and unknown gene

247. peptide-methionine:thioredoxin-disulfide S-oxidoreductase, EC 1.8.4.12
   H2O + trdox + Peptide-L-methionine <-> trdrd + Peptide-L-methionine (R)-S-oxide  (cytosol_0)
   Genes: fig|550672.3.peg.2631

248. O3 acetyl L serine thiosulfate 2 amino 2 carboxyethyltransferase reducing L cysteine forming, EC 2.5.1.47, 2.5.1.49
   H2S2O3 + O-Acetyl-L-serine + trdrd -> Acetate + H+ + Sulfite + L-Cysteine + trdox  (cytosol_0)
   Genes: fig|550672.3.peg.2141

249. hydrogen peroxide reductase (thioredoxin), EC 1.11.1.-
   H2O2 + trdrd -> 2 H2O + trdox  (cytosol_0)
   Genes: fig|550672.3.peg.3852

250. O-Succinylbenzoyl-CoA 1,4-dihydroxy-2-naphthoate-lyase, EC 4.1.3.36
   Succinylbenzoyl-CoA -> CoA + 1-4-Dihydroxy-2-naphthoate  (cytosol_0)
   Genes: fig|550672.3.peg.1975

251. ATP:D-ribose-5-phosphate 1-phosphotransferase, EC 2.7.1.18
   ATP + H+ + ribose-5-phosphate <-> ADP + Ribose 1,5-bisphosphate  (cytosol_0)
   Genes: fig|550672.3.peg.673

252. succinate dehyrdogenase
   FADH2 + Ubiquinone-8 -> FAD + H+ + Ubiquinol-8  (cytosol_0)
   Genes: (((fig|550672.3.peg.4507) or (fig|550672.3.peg.967)) and ((fig|550672.3.peg.4508) or (fig|550672.3.peg.966))) or (fig|550672.3.peg.964) or (fig|550672.3.peg.965)

253. rxn03463, EC 2.4.99.8
   CMP-N-acetylneuraminate + GT1a <-> CMP + H+ + GQ1  (cytosol_0)
   Genes: fig|550672.3.peg.438

254. Lactose galactohydrolase, EC 3.2.1.108, 3.2.1.23
   H2O + LACT <-> D-Glucose + Galactose  (cytosol_0)
   Genes: (fig|550672.3.peg.361) or (fig|550672.3.peg.361)

255. D-Glucose-1-phosphate:D-glucose-1-phosphate 6-phosphotransferase, EC 2.7.1.41
   2 H+ + 2 Glucose-1-phosphate <-> D-Glucose + D-glucose-1,6-biphosphate  (cytosol_0)
   Genes: fig|550672.3.peg.3577

256. D glucose aldose ketose isomerase, EC 5.3.1.5
   D-Glucose <-> D-Fructose  (cytosol_0)
   Genes: (fig|550672.3.peg.3626) or (fig|550672.3.peg.4102)

257. ATP:D-fructose 6-phosphotransferase, EC 2.7.1.1, 2.7.1.4
   ATP + D-Fructose <-> ADP + H+ + D-fructose-6-phosphate  (cytosol_0)
   Genes: fig|550672.3.peg.2096

258. ADP:D-fructose-6-phosphate 1-phosphotransferase, EC 2.7.1.146
   ADP + D-fructose-6-phosphate <-> AMP + 2 H+ + D-fructose-1,6-bisphosphate  (cytosol_0)
   Genes: fig|550672.3.peg.3834

259. D-Mannitol-1-phosphate:NAD+ 5-oxidoreductase, EC 1.1.1.17
   NAD + D-mannitol-1-phosphate <-> NADH + H+ + D-fructose-6-phosphate  (cytosol_0)
   Genes: (fig|550672.3.peg.3666) or (fig|550672.3.peg.3666)

260. D mannose 6 phosphate aldose ketose isomerase, EC 5.3.1.8
   D-mannose-6-phosphate <-> D-fructose-6-phosphate  (cytosol_0)
   Genes: (fig|550672.3.peg.1768) or (fig|550672.3.peg.2453)

261. D glucose 6 phosphate aldose ketose isomerase, EC 5.3.1.9
   D-glucose-6-phosphate <-> D-fructose-6-phosphate  (cytosol_0)
   Genes: fig|550672.3.peg.4102

262. beta D fructose 2 6 bisphosphate 2 phosphohydrolase, EC 3.1.3.46
   H2O + D-Fructose 2,6-bisphosphate <-> Phosphate + 2 H+ + D-fructose-6-phosphate  (cytosol_0)
   Genes: fig|550672.3.peg.501

263. Amylomaltase (maltohexaose), EC 2.4.1.25
   Maltose + Maltohexaose <-> D-Glucose + Maltoheptaose  (cytosol_0)
   Genes: fig|550672.3.peg.3460

264. Maltodextrin phosphorylase (maltoheptaose)
   Phosphate + Maltoheptaose <-> Glucose-1-phosphate + Maltohexaose  (cytosol_0)
   Genes: fig|550672.3.peg.3461

265. Maltodextrin phosphorylase (maltopentaose)
   Phosphate + Maltopentaose <-> Glucose-1-phosphate + Maltotetraose  (cytosol_0)
   Genes: fig|550672.3.peg.3461

266. 1 4 alpha glucan branching enzyme
   Phosphate + Glycogen <-> Glucose-1-phosphate + glycogen(n-1)  (cytosol_0)
   Genes: (fig|550672.3.peg.3461) or (fig|550672.3.peg.3474)

267. Maltodextrin phosphorylase (maltohexaose)
   Phosphate + Maltohexaose <-> Glucose-1-phosphate + Maltopentaose  (cytosol_0)
   Genes: fig|550672.3.peg.3461

268. glycogen synthase (ADPGlc), EC 2.4.1.21
   ADPglucose + glycogen(n-1) <-> ADP + Glycogen  (cytosol_0)
   Genes: fig|550672.3.peg.3475

269. Gal beta1 3GalNAc beta1 4Gal beta1 4Glc beta1 1Cer galactohydrolase, EC 3.2.1.23
   H2O + GA1 <-> Galactose + GA2  (cytosol_0)
   Genes: fig|550672.3.peg.361

270. ATP:nucleoside-phosphate phosphotransferase, EC 2.7.4.4
   ATP + Nucleoside phosphate <-> ADP + NDP  (cytosol_0)
   Genes: fig|550672.3.peg.3716

271. diacylglycerol kinase (n-C14:1), EC 2.7.1.107
   ATP + 1,2-Diacyl-sn-glycerol ditetradec-7-enoyl <-> ADP + 1,2-ditetradec-7-enoyl-sn-glycerol 3-phosphate  (cytosol_0)
   Genes: fig|550672.3.peg.4123

272. CDP-diacylglycerol synthetase (n-C14:1), EC 2.7.7.41
   CTP + 1,2-ditetradec-7-enoyl-sn-glycerol 3-phosphate <-> PPi + H+ + CDP-1,2-ditetradec-7-enoylglycerol  (cytosol_0)
   Genes: (fig|550672.3.peg.4446) or (fig|550672.3.peg.904)

273. CDP-Diacylglycerol pyrophostatase (n-C14:1), EC 3.6.1.26
   H2O + CDP-1,2-ditetradec-7-enoylglycerol -> CMP + H+ + 1,2-ditetradec-7-enoyl-sn-glycerol 3-phosphate  (cytosol_0)
   Genes: fig|550672.3.peg.3997

274. Phosphatidylserine syntase (n-C14:1), EC 2.7.8.8
   L-Serine + CDP-1,2-ditetradec-7-enoylglycerol -> CMP + 2 H+ + phosphatidylserine ditetradec-7-enoyl  (cytosol_0)
   Genes: fig|550672.3.peg.2321

275. Phosphatidylserine decarboxylase (n-C14:1), EC 4.1.1.65
   2 H+ + phosphatidylserine ditetradec-7-enoyl <-> CO2 + phosphatidylethanolamine ditetradec-7-enoyl  (cytosol_0)
   Genes: fig|550672.3.peg.4512

276. Formate:dihydrofolate ligase (ADP-forming), EC 6.3.4.17
   ATP + Formate + Dihydrofolate <-> ADP + Phosphate + 10-Formyldihydrofolate  (cytosol_0)
   Genes: fig|550672.3.peg.466

277. FMNH2-dependent monooxygenase (sulfoacetate)
   O2 + FMNH2 + Sulfoacetate -> H2O + Glyoxalate + FMN + H+ + Sulfite  (cytosol_0)
   Genes: fig|550672.3.peg.1213

278. 2C methyl D erythritol 2 4 cyclodiphosphate dehydratase
   NADH + H+ + 2-C-methyl-D-erythritol2-4-cyclodiphosphate -> H2O + NAD + 1-Hydroxy-2-methyl-2-butenyl 4-diphosphate  (cytosol_0)
   Genes: fig|550672.3.peg.2243